A KEGG organism pathway
Organism: Candidatus Moanibacter tarae (Prokaryotes > Bacteria > Verrucomicrobiota > Moanibacter) (part 2 of 2)
The steps and any description are KEGG's general ones. This genome's genes are matched to them by orthology.

[Further reactions]
- Chorismate <=> Prephenate (R01715, EC 5.4.99.5). Catalysed by chorismate mutase / prephenate dehydratase: pheA (DF168_01711).
- Prephenate <=> Phenylpyruvate. Prephenate <=> Phenylpyruvate + H2O + CO2 (R01373, EC 4.2.1.51). Catalysed by chorismate mutase / prephenate dehydratase: pheA.
- Phenylpyruvate <=> L-Phenylalanine. L-Phenylalanine + 2-Oxoglutarate <=> Phenylpyruvate + L-Glutamate (R00694, EC 2.6.1.9). Catalysed by histidinol-phosphate aminotransferase: hisC_1, hisC_2.
- Fe-coproporphyrin III <=> Heme. Fe-coproporphyrin III + 2 S-Adenosyl-L-methionine <=> Heme + 2 CO2 + 2 5'-Deoxyadenosine + 2 L-Methionine (R12002, EC 1.3.98.6). Catalysed by AdoMet-dependent heme synthase: mftC (DF168_00330).
- L-Arogenate <=> L-Phenylalanine. L-Arogenate <=> L-Phenylalanine + H2O + CO2 (R00691, EC 4.2.1.51). Catalysed by chorismate mutase / prephenate dehydratase: pheA.
- Presqualene diphosphate <=> 4,4'-Diapophytoene. Presqualene diphosphate <=> 4,4'-Diapophytoene + Diphosphate (R09793, EC 2.5.1.96). Catalysed by 4,4'-diapophytoene synthase: crtB.
- trans,trans-Farnesyl diphosphate <=> di-trans,poly-cis-Undecaprenyl diphosphate. trans,trans-Farnesyl diphosphate + 8 Isopentenyl diphosphate <=> di-trans,poly-cis-Undecaprenyl diphosphate + 8 Diphosphate (R06447, EC 2.5.1.31). Catalysed by undecaprenyl diphosphate synthase: uppS (DF168_02262).
- trans,trans-Farnesyl diphosphate <=> all-trans-Octaprenyl diphosphate. trans,trans-Farnesyl diphosphate + 5 Isopentenyl diphosphate <=> all-trans-Octaprenyl diphosphate + 5 Diphosphate (R09248, EC 2.5.1.90). Catalysed by octaprenyl-diphosphate synthase: hepT (DF168_01159).
- S-Farnesyl protein <=> Protein C-terminal S-farnesyl-L-cysteine. S-Farnesyl protein + H2O <=> Protein C-terminal S-farnesyl-L-cysteine + Peptide (R09845, EC 3.4.24.84). Catalysed by STE24 endopeptidase: htpX (DF168_00899).
- Acetyl-CoA <=> Malonyl-CoA. ATP + Acetyl-CoA + HCO3- <=> ADP + Orthophosphate + Malonyl-CoA (R00742, EC 6.4.1.2). Catalysed by acetyl-CoA carboxylase, biotin carboxylase subunit: accC (DF168_01940); acetyl-CoA carboxylase carboxyl transferase subunit alpha: accA (DF168_02272); acetyl-CoA carboxylase carboxyl transferase subunit beta: accD (DF168_00164); acetyl-CoA carboxylase biotin carboxyl carrier protein: accB (DF168_01939).
- Acetate <=> Acetyl-CoA. ATP + Acetate + CoA <=> AMP + Diphosphate + Acetyl-CoA (R00235, EC 6.2.1.1). Catalysed by acetyl-CoA synthetase: acsA (DF168_01144), acs (DF168_01243).
- Malonyl-CoA <=> Dodecanoyl-[acyl-carrier protein]. Malonyl-CoA + Acetyl-CoA <=> Dodecanoyl-[acyl-carrier protein] (R11671). Catalysed by 3-oxoacyl-[acyl-carrier protein] reductase: fabG_4 (DF168_00291), fabG_5 (DF168_00388), fabG_6 (DF168_00421), fabG_8 (DF168_00503), polS_2 (DF168_00974), fabG_11 (DF168_01535), fabG_12 (DF168_01536), fabG_14 (DF168_01677), ycdF (DF168_01839), fabG_15 (DF168_01889), tsaC1_2 (DF168_02165).
- Pyruvate <=> Acetyl-CoA. Pyruvate + CoA + NAD+ <=> Acetyl-CoA + CO2 + NADH + H+ (R00209, EC 1.2.1.104). Catalysed by dihydrolipoyl dehydrogenase: DF168_01892; pyruvate dehydrogenase E2 component (dihydrolipoyllysine-residue acetyltransferase): pdhC_1 (DF168_00277), pdhC_2 (DF168_01318).
- Pyruvate <=> Acetyl-CoA. 2 Reduced ferredoxin + Acetyl-CoA + CO2 + 2 H+ <=> 2 Oxidized ferredoxin + Pyruvate + CoA (R01196, EC 1.2.7.11). Catalysed by 2-oxoglutarate/2-oxoacid ferredoxin oxidoreductase subunit alpha: korA_1 (DF168_00638), korA_2 (DF168_02088); 2-oxoglutarate/2-oxoacid ferredoxin oxidoreductase subunit beta: korB_1 (DF168_00637), korB_2 (DF168_02089).
- Oxaloacetate <=> Phosphoenolpyruvate. GTP + Oxaloacetate <=> GDP + Phosphoenolpyruvate + CO2 (R00431, EC 4.1.1.32). Catalysed by phosphoenolpyruvate carboxykinase (GTP): pckG (DF168_00873).
- Oxaloacetate <=> Phosphoenolpyruvate. ITP + Oxaloacetate <=> IDP + Phosphoenolpyruvate + CO2 (R00726, EC 4.1.1.32). Catalysed by phosphoenolpyruvate carboxykinase (GTP): pckG.
- Sinapyl alcohol <=> Syringyl lignin (R03919, EC 1.11.1.21). Catalysed by catalase-peroxidase: katG (DF168_01672).
- L-Tyrosine <=> 3-(4-Hydroxyphenyl)pyruvate. L-Tyrosine + 2-Oxoglutarate <=> 3-(4-Hydroxyphenyl)pyruvate + L-Glutamate (R00734, EC 2.6.1.9). Catalysed by histidinol-phosphate aminotransferase: hisC_1, hisC_2.
- Coniferyl alcohol <=> Guaiacyl lignin (R02596, EC 1.11.1.21). Catalysed by catalase-peroxidase: katG.
- 4-Coumaryl alcohol <=> p-Hydroxyphenyl lignin (R04007, EC 1.11.1.21). Catalysed by catalase-peroxidase: katG.
- Dimethylallyl diphosphate <=> tRNA containing 6-isopentenyladenosine. Dimethylallyl diphosphate + tRNA adenine <=> Diphosphate + tRNA containing 6-isopentenyladenosine (R01122, EC 2.5.1.75). Catalysed by tRNA dimethylallyltransferase: miaA (DF168_01414).
- Dimethylallyl diphosphate <=> 1-Hydroxy-2-methyl-2-butenyl 4-diphosphate. Dimethylallyl diphosphate + 2 Oxidized ferredoxin + H2O <=> 1-Hydroxy-2-methyl-2-butenyl 4-diphosphate + 2 Reduced ferredoxin + 2 H+ (R08210, EC 1.17.7.4). Catalysed by 4-hydroxy-3-methylbut-2-en-1-yl diphosphate reductase: ispH.
- 2-Oxoglutarate <=> Succinyl-CoA. 2 Reduced ferredoxin + Succinyl-CoA + CO2 + 2 H+ <=> 2 Oxidized ferredoxin + 2-Oxoglutarate + CoA (R01197, EC 1.2.7.11, 1.2.7.3). Catalysed by 2-oxoglutarate/2-oxoacid ferredoxin oxidoreductase subunit alpha: korA_1, korA_2; 2-oxoglutarate/2-oxoacid ferredoxin oxidoreductase subunit beta: korB_1, korB_2.
- 2-Oxoglutarate <=> Succinyl-CoA. 2-Oxoglutarate + CoA + NAD+ <=> Succinyl-CoA + CO2 + NADH + H+ (R08549, EC 1.2.1.105). Catalysed by dihydrolipoyl dehydrogenase: DF168_01892.
- L-Glutamate <=> 2-Oxoglutarate. 2 L-Glutamate + NADP+ <=> L-Glutamine + 2-Oxoglutarate + NADPH + H+ (R00114, EC 1.4.1.13). Catalysed by glutamate synthase (NADPH) small chain: gltD (DF168_02011).
- L-Glutamate <=> L-Glutamyl 5-phosphate. ATP + L-Glutamate <=> ADP + L-Glutamyl 5-phosphate (R00239, EC 2.7.2.11). Catalysed by glutamate 5-kinase: proB (DF168_01826).
- L-Glutamate <=> N-Acetyl-L-glutamate. Acetyl-CoA + L-Glutamate <=> CoA + N-Acetyl-L-glutamate (R00259, EC 2.3.1.1). Catalysed by glutamate N-acetyltransferase / amino-acid N-acetyltransferase: argJ (DF168_00933).
- N-Acetyl-L-glutamate <=> N-Acetyl-L-glutamate 5-phosphate. ATP + N-Acetyl-L-glutamate <=> ADP + N-Acetyl-L-glutamate 5-phosphate (R02649, EC 2.7.2.8). Catalysed by acetylglutamate kinase: argB (DF168_00934).
- Uroporphyrinogen I <=> Coproporphyrinogen I. Uroporphyrinogen I <=> Coproporphyrinogen I + 4 CO2 (R04972, EC 4.1.1.37). Catalysed by uroporphyrinogen decarboxylase: hemE_2.
- Coproporphyrinogen III <=> Coproporphyrin III. Coproporphyrinogen III + 3 Oxygen <=> Coproporphyrin III + 3 Hydrogen peroxide (R04178, EC 1.3.3.15). Catalysed by protoporphyrinogen/coproporphyrinogen III oxidase: hemY.
- Heme <=> Heme O. Heme + H2O + trans,trans-Farnesyl diphosphate <=> Heme O + Diphosphate (R07411, EC 2.5.1.141). Catalysed by heme o synthase: ctaB (DF168_00590).
- Heme O <=> Heme A. Heme O + H2O + 2 Acceptor <=> Heme A + 2 Reduced acceptor (R07412, EC 1.17.99.9). Catalysed by heme a synthase: ctaA (DF168_00591).
- 3-Phospho-D-glycerate <=> 3-Phospho-D-glyceroyl phosphate. ATP + 3-Phospho-D-glycerate <=> ADP + 3-Phospho-D-glyceroyl phosphate (R01512, EC 2.7.2.3). Catalysed by phosphoglycerate kinase: pgk_tpi (DF168_00868).
- 3-Phospho-D-glycerate <=> 3-Phosphonooxypyruvate. 3-Phospho-D-glycerate + NAD+ <=> 3-Phosphonooxypyruvate + NADH + H+ (R01513, EC 1.1.1.95). Catalysed by D-3-phosphoglycerate dehydrogenase / 2-oxoglutarate reductase: DF168_00441, DF168_00456, DF168_00708, DF168_01192, DF168_01527, DF168_01528, DF168_01584, serA_2 (DF168_02205).
- L-Serine <=> Pyruvate. L-Serine <=> Pyruvate + Ammonia (R00220, EC 4.3.1.19). Catalysed by threonine dehydratase: tdcB (DF168_01460).
- L-Serine <=> O-Phospho-L-serine. O-Phospho-L-serine + H2O <=> L-Serine + Orthophosphate (R00582, EC 3.1.3.3). Catalysed by phosphoserine / homoserine phosphotransferase: DF168_00048.
- O-Phospho-L-serine <=> 3-Phosphonooxypyruvate. O-Phospho-L-serine + 2-Oxoglutarate <=> 3-Phosphonooxypyruvate + L-Glutamate (R04173, EC 2.6.1.52). Catalysed by phosphoserine aminotransferase: serC_2 (DF168_02204).
- L-Serine <=> L-Cysteine. L-Serine + Hydrogen sulfide <=> L-Cysteine + H2O (R00891, EC 4.2.1.22). Catalysed by cystathionine beta-synthase: cbs (DF168_00139).
- L-Serine <=> L-Cystathionine. L-Serine + L-Homocysteine <=> L-Cystathionine + H2O (R01290, EC 4.2.1.22). Catalysed by cystathionine beta-synthase: cbs.
- L-Homocysteine <=> L-Methionine. 5-Methyltetrahydrofolate + L-Homocysteine <=> Tetrahydrofolate + L-Methionine (R00946, EC 2.1.1.13). Catalysed by 5-methyltetrahydrofolate--homocysteine methyltransferase: yitJ_1 (DF168_00488), acsE (DF168_00927).
- 2-(2'-Methylthio)ethylmalic acid <=> 3-(2'-Methylthio)ethylmalic acid (R08620, EC 4.2.1.170). Catalysed by 3-isopropylmalate/(R)-2-methylmalate dehydratase large subunit: leuC.
- 2-Oxo-5-methylthiopentanoic acid <=> Homomethionine. 2-Oxo-5-methylthiopentanoic acid + L-Amino acid <=> Homomethionine + 2-Oxo acid (R08622, EC 2.6.1.-). Catalysed by branched-chain amino acid aminotransferase: ilvE_1, ilvE_2, ilvE_3.
- D-Glycerate <=> 2-Phospho-D-glycerate. D-Glycerate + ATP <=> 2-Phospho-D-glycerate + ADP (R08572, EC 2.7.1.165). Catalysed by glycerate 2-kinase: garK (DF168_02069).
- 2-Phospho-D-glycerate <=> Phosphoenolpyruvate. 2-Phospho-D-glycerate <=> Phosphoenolpyruvate + H2O (R00658, EC 4.2.1.11). Catalysed by enolase 1/2/3: eno (DF168_01819).
- 2-Phospho-D-glycerate <=> 3-Phospho-D-glycerate (R01518, EC 5.4.2.12). Catalysed by 2,3-bisphosphoglycerate-independent phosphoglycerate mutase: gpmI (DF168_00904).
- Ammonia <=> L-Glutamine. L-Glutamine + H2O <=> L-Glutamate + Ammonia (R00256, EC 3.5.1.2, 6.3.5.5). Catalysed by carbamoyl-phosphate synthase large subunit: carB; carbamoyl-phosphate synthase small subunit: carA; phosphoribosylformylglycinamidine synthase subunit PurQ / glutaminase: purQ (DF168_01656).
- L-Proline <=> (S)-1-Pyrroline-5-carboxylate. L-Proline + NAD+ <=> (S)-1-Pyrroline-5-carboxylate + NADH + H+ (R01248, EC 1.5.1.2). Catalysed by pyrroline-5-carboxylate reductase: proC (DF168_00791).
- L-Proline <=> (S)-1-Pyrroline-5-carboxylate. L-Proline + NADP+ <=> (S)-1-Pyrroline-5-carboxylate + NADPH + H+ (R01251, EC 1.5.1.2). Catalysed by pyrroline-5-carboxylate reductase: proC.
- CDP-diacylglycerol <=> Phosphatidylserine. CDP-diacylglycerol + L-Serine <=> CMP + Phosphatidylserine (R01800, EC 2.7.8.8). Catalysed by CDP-diacylglycerol---serine O-phosphatidyltransferase: DF168_01999.
- Phosphatidylserine <=> Phosphatidylethanolamine. Phosphatidylserine <=> Phosphatidylethanolamine + CO2 (R02055, EC 4.1.1.65). Catalysed by phosphatidylserine decarboxylase: psd (DF168_01376).
- Phosphatidate <=> CDP-diacylglycerol. CTP + Phosphatidate <=> Diphosphate + CDP-diacylglycerol (R01799, EC 2.7.7.41). Catalysed by phosphatidate cytidylyltransferase: cdsA (DF168_02261).
- Phosphatidate <=> 1-Acyl-sn-glycerol 3-phosphate. Phosphatidate + CoA <=> 1-Acyl-sn-glycerol 3-phosphate + Acyl-CoA (R02241, EC 2.3.1.51). Catalysed by 1-acyl-sn-glycerol-3-phosphate acyltransferase: DF168_00640.
- ADP <=> ATP. ATP + NDP <=> ADP + Nucleoside triphosphate (R00331, EC 2.7.4.6). Catalysed by nucleoside-diphosphate kinase: ndk (DF168_01268).
- L-Glutamate 5-semialdehyde <=> L-Glutamyl 5-phosphate. L-Glutamate 5-semialdehyde + Orthophosphate + NADP+ <=> L-Glutamyl 5-phosphate + NADPH + H+ (R03313, EC 1.2.1.41). Catalysed by glutamate-5-semialdehyde dehydrogenase: proA_7 (DF168_01929).
- N-Acetyl-L-glutamate 5-semialdehyde <=> N-Acetyl-L-glutamate 5-phosphate. N-Acetyl-L-glutamate 5-semialdehyde + Orthophosphate + NADP+ <=> N-Acetyl-L-glutamate 5-phosphate + NADPH + H+ (R03443, EC 1.2.1.38). Catalysed by N-acetyl-gamma-glutamyl-phosphate reductase: argC (DF168_00932).
- S-Adenosylmethioninamine + Putrescine <=> Spermidine. S-Adenosylmethioninamine + Putrescine <=> 5'-Methylthioadenosine + Spermidine (R01920, EC 2.5.1.16). Catalysed by spermidine synthase: speE (DF168_01957).
- sn-Glycerol 3-phosphate <=> Glycerone phosphate. sn-Glycerol 3-phosphate + NAD+ <=> Glycerone phosphate + NADH + H+ (R00842, EC 1.1.1.94). Catalysed by glycerol-3-phosphate dehydrogenase (NAD(P)+): gpsA (DF168_00952).
- sn-Glycerol 3-phosphate <=> Glycerone phosphate. sn-Glycerol 3-phosphate + NADP+ <=> Glycerone phosphate + NADPH + H+ (R00844, EC 1.1.1.94). Catalysed by glycerol-3-phosphate dehydrogenase (NAD(P)+): gpsA.
- sn-Glycerol 3-phosphate <=> 1-Acyl-sn-glycerol 3-phosphate. Acyl phosphate + sn-Glycerol 3-phosphate <=> 1-Acyl-sn-glycerol 3-phosphate + Orthophosphate (R12241, EC 2.3.1.275). Catalysed by acyl phosphate:glycerol-3-phosphate acyltransferase: plsY (DF168_00819).
- D-Ribulose 5-phosphate <=> D-Xylulose 5-phosphate (R01529, EC 5.1.3.1). Catalysed by ribulose-phosphate 3-epimerase: rpe (DF168_01863).
- 2-Polyprenyl-6-methoxy-1,4-benzoquinone <=> 2-Polyprenyl-3-methyl-6-methoxy-1,4-benzoquinone. 2-Polyprenyl-6-methoxy-1,4-benzoquinone + S-Adenosyl-L-methionine <=> 2-Polyprenyl-3-methyl-6-methoxy-1,4-benzoquinone + S-Adenosyl-L-homocysteine (R08774). Catalysed by demethylmenaquinone methyltransferase / 2-methoxy-6-polyprenyl-1,4-benzoquinol methylase: ubiE.
- D-Fructose 6-phosphate <=> D-Fructose 1,6-bisphosphate. ATP + D-Fructose 6-phosphate <=> ADP + D-Fructose 1,6-bisphosphate (R00756, EC 2.7.1.11). Catalysed by ATP-dependent phosphofructokinase / diphosphate-dependent phosphofructokinase: pfp (DF168_02031).
- D-Fructose 1,6-bisphosphate <=> Glycerone phosphate + D-Glyceraldehyde 3-phosphate (R01068, EC 4.1.2.13). Catalysed by fructose-bisphosphate aldolase, class I: fda (DF168_01138).
- D-Glyceraldehyde 3-phosphate <=> Glycerone phosphate (R01015, EC 5.3.1.1). Catalysed by triosephosphate isomerase (TIM): tpiA (DF168_00867).
- D-Glyceraldehyde 3-phosphate <=> 3-Phospho-D-glyceroyl phosphate. D-Glyceraldehyde 3-phosphate + Orthophosphate + NAD+ <=> 3-Phospho-D-glyceroyl phosphate + NADH + H+ (R01061, EC 1.2.1.12). Catalysed by glyceraldehyde 3-phosphate dehydrogenase (phosphorylating): gap2 (DF168_02126).
- D-Glyceraldehyde 3-phosphate + D-Fructose 6-phosphate <=> D-Erythrose 4-phosphate + D-Xylulose 5-phosphate. D-Fructose 6-phosphate + D-Glyceraldehyde 3-phosphate <=> D-Erythrose 4-phosphate + D-Xylulose 5-phosphate (R01067, EC 2.2.1.1). Catalysed by transketolase: DF168_01807.
- D-Glyceraldehyde 3-phosphate + Sedoheptulose 7-phosphate <=> D-Xylulose 5-phosphate + D-Ribose 5-phosphate. Sedoheptulose 7-phosphate + D-Glyceraldehyde 3-phosphate <=> D-Ribose 5-phosphate + D-Xylulose 5-phosphate (R01641, EC 2.2.1.1). Catalysed by transketolase: DF168_01807.
- D-Ribose 5-phosphate <=> 5-Phospho-alpha-D-ribose 1-diphosphate. ATP + D-Ribose 5-phosphate <=> AMP + 5-Phospho-alpha-D-ribose 1-diphosphate (R01049, EC 2.7.6.1). Catalysed by ribose-phosphate pyrophosphokinase: prs (DF168_02225).
- D-Ribose 5-phosphate <=> D-Ribulose 5-phosphate (R01056, EC 5.3.1.6). Catalysed by ribose 5-phosphate isomerase B: rpiB (DF168_01479).
- D-Glyceraldehyde 3-phosphate + Sedoheptulose 7-phosphate <=> D-Erythrose 4-phosphate + D-Fructose 6-phosphate. Sedoheptulose 7-phosphate + D-Glyceraldehyde 3-phosphate <=> D-Erythrose 4-phosphate + D-Fructose 6-phosphate (R08575, EC 2.2.1.2). Catalysed by transaldolase: tal (DF168_01300).
- D-Fructose 6-phosphate <=> D-Fructose 1,6-bisphosphate. Diphosphate + D-Fructose 6-phosphate <=> Orthophosphate + D-Fructose 1,6-bisphosphate (R00764, EC 2.7.1.90). Catalysed by ATP-dependent phosphofructokinase / diphosphate-dependent phosphofructokinase: pfp.
- L-2-Aminoadipate <=> 2-Oxoadipate. L-2-Aminoadipate + 2-Oxoglutarate <=> 2-Oxoadipate + L-Glutamate (R01939, EC 2.6.1.39). Catalysed by 2-aminoadipate transaminase: lysN_1, lysN_2.
- 2-Oxoadipate <=> Glutaryl-CoA. 2-Oxoadipate + CoA + NAD+ <=> Glutaryl-CoA + CO2 + NADH + H+ (R01933, EC 1.2.1.-). Catalysed by dihydrolipoyl dehydrogenase: DF168_01892.
- Indole <=> L-Tryptophan. L-Serine + Indole <=> L-Tryptophan + H2O (R00674, EC 4.2.1.20). Catalysed by tryptophan synthase alpha chain: trpA; tryptophan synthase beta chain: trpB.
- S-Adenosyl-L-methionine <=> S-Adenosylmethioninamine. S-Adenosyl-L-methionine + H+ <=> S-Adenosylmethioninamine + CO2 (R00178, EC 4.1.1.50). Catalysed by S-adenosylmethionine decarboxylase: speH (DF168_01964).
- Isocitrate <=> Oxalosuccinate. Isocitrate + NADP+ <=> Oxalosuccinate + NADPH + H+ (R01899, EC 1.1.1.42). Catalysed by isocitrate dehydrogenase: icd (DF168_00879).
- Oxalosuccinate <=> 2-Oxoglutarate. Oxalosuccinate <=> 2-Oxoglutarate + CO2 (R00268, EC 1.1.1.42). Catalysed by isocitrate dehydrogenase: icd.
- (S)-Malate <=> Fumarate. (S)-Malate <=> Fumarate + H2O (R01082, EC 4.2.1.2). Catalysed by fumarate hydratase, class II: fumC (DF168_01155).
- D-Glucose 1-phosphate <=> alpha-D-Glucose 6-phosphate (R00959, EC 5.4.2.2). Catalysed by phosphoglucomutase: pgcA (DF168_02156).
- alpha-D-Glucose 6-phosphate <=> beta-D-Glucose 6-phosphate (R02739, EC 5.3.1.9). Catalysed by glucose-6-phosphate isomerase: pgi (DF168_01714); glucose-6-phosphate isomerase, archaeal: pgiA (DF168_02228).
- D-Glucono-1,5-lactone 6-phosphate <=> 6-Phospho-D-gluconate. D-Glucono-1,5-lactone 6-phosphate + H2O <=> 6-Phospho-D-gluconate (R02035, EC 3.1.1.31). Catalysed by 6-phosphogluconolactonase: pgl_1 (DF168_00299), pgl_2 (DF168_00732), pgl_3 (DF168_00941), pgl_4 (DF168_00966), pgl_5 (DF168_01207), pgl_6 (DF168_01748).
- 6-Phospho-D-gluconate <=> D-Ribulose 5-phosphate. 6-Phospho-D-gluconate + NADP+ <=> D-Ribulose 5-phosphate + CO2 + NADPH + H+ (R01528, EC 1.1.1.44). Catalysed by 6-phosphogluconate dehydrogenase: gndA (DF168_01990).
- 6-Phospho-D-gluconate <=> D-Ribulose 5-phosphate. 6-Phospho-D-gluconate + NAD+ <=> D-Ribulose 5-phosphate + CO2 + NADH + H+ (R10221, EC 1.1.1.343). Catalysed by 6-phosphogluconate dehydrogenase: gndA.
- beta-D-Glucose 6-phosphate <=> D-Glucono-1,5-lactone 6-phosphate. beta-D-Glucose 6-phosphate + NAD+ <=> D-Glucono-1,5-lactone 6-phosphate + NADH + H+ (R10907, EC 1.1.1.388). Catalysed by NAD+ dependent glucose-6-phosphate dehydrogenase: udh_1 (DF168_00247).
- alpha-D-Glucose 6-phosphate <=> beta-D-Fructose 6-phosphate (R02740, EC 5.3.1.9). Catalysed by glucose-6-phosphate isomerase: pgi; glucose-6-phosphate isomerase, archaeal: pgiA.
- alpha-D-Glucose 6-phosphate <=> D-Fructose 6-phosphate (R13199, EC 5.3.1.9). Catalysed by glucose-6-phosphate isomerase: pgi; glucose-6-phosphate isomerase, archaeal: pgiA.
- D-Glucose 1-phosphate <=> D-Glucose 6-phosphate (R08639, EC 5.4.2.2). Catalysed by phosphoglucomutase: pgcA.
- D-Glucose 6-phosphate <=> D-Glucose. ATP + D-Glucose <=> ADP + D-Glucose 6-phosphate (R00299, EC 2.7.1.2). Catalysed by glucokinase: glkA (DF168_00305).
- D-Glucono-1,5-lactone <=> D-Gluconic acid. D-Glucono-1,5-lactone + H2O <=> D-Gluconic acid (R01519, EC 3.1.1.17). Catalysed by gluconolactonase: gnl_1 (DF168_00621), gnl_2 (DF168_00793).
- D-Glucose 6-phosphate <=> D-Fructose 6-phosphate (R00771, EC 5.3.1.9). Catalysed by glucose-6-phosphate isomerase: pgi; glucose-6-phosphate isomerase, archaeal: pgiA.
- D-Glucose 6-phosphate <=> 1D-myo-Inositol 3-phosphate (R07324, EC 5.5.1.4). Catalysed by myo-inositol-1-phosphate synthase: ino1 (DF168_00195).
- 1D-myo-Inositol 3-phosphate <=> myo-Inositol. 1D-myo-Inositol 3-phosphate + H2O <=> myo-Inositol + Orthophosphate (R01187, EC 3.1.3.25). Catalysed by myo-inositol-1(or 4)-monophosphatase: suhB_1 (DF168_01009).
- O-Succinyl-L-homoserine <=> Succinate + L-Cystathionine. O-Succinyl-L-homoserine + L-Cysteine <=> L-Cystathionine + Succinate (R03260, EC 2.5.1.48). Catalysed by cystathionine gamma-synthase: metC (DF168_00797).
- Succinate <=> Succinyl-CoA. ATP + Succinate + CoA <=> ADP + Orthophosphate + Succinyl-CoA (R00405, EC 6.2.1.5). Catalysed by succinyl-CoA synthetase alpha subunit: sucD (DF168_02255); succinyl-CoA synthetase beta subunit: sucC (DF168_02256).
- Succinate <=> Fumarate. Quinone + Succinate <=> Hydroquinone + Fumarate (R02164, EC 1.3.5.1). Catalysed by succinate dehydrogenase flavoprotein subunit: frdA (DF168_00733); succinate dehydrogenase iron-sulfur subunit: frdB (DF168_00734); succinate dehydrogenase subunit C: frdC (DF168_00735); succinate dehydrogenase subunit D: frdD (DF168_00736).
- L-Threonine <=> Glycine. L-Threonine <=> Glycine + Acetaldehyde (R00751, EC 4.1.2.48). Catalysed by threonine aldolase: ltaA (DF168_00284), ltaE (DF168_02142).
- L-Threonine <=> 2-Oxobutanoate. L-Threonine <=> 2-Oxobutanoate + Ammonia (R00996, EC 4.3.1.19). Catalysed by threonine dehydratase: tdcB.
- Penicillin <=> 6-Aminopenicillanate. Penicillin + H2O <=> Carboxylate + 6-Aminopenicillanate (R02170, EC 3.5.1.11). Catalysed by penicillin G amidase: acyII (DF168_01175).
- Fe-coproporphyrin III <=> Coproporphyrin III. Fe-coproporphyrin III + 2 H+ <=> Coproporphyrin III + Fe2+ (R11329, EC 4.99.1.9). Catalysed by protoporphyrin/coproporphyrin ferrochelatase: hemH.
- Aminofructose 6-phosphate <=> Iminoerythrose 4-phosphate. Aminofructose 6-phosphate + D-Ribose 5-phosphate <=> Iminoerythrose 4-phosphate + Sedoheptulose 7-phosphate (R06590, EC 2.2.1.1). Catalysed by transketolase: DF168_01807.
- AMP <=> ADP. ATP + AMP <=> 2 ADP (R00127, EC 2.7.4.3). Catalysed by adenylate kinase: adk (DF168_01720).
- IMP <=> 1-(5'-Phosphoribosyl)-5-formamido-4-imidazolecarboxamide. IMP + H2O <=> 1-(5'-Phosphoribosyl)-5-formamido-4-imidazolecarboxamide (R01127, EC 3.5.4.10). Catalysed by phosphoribosylaminoimidazolecarboxamide formyltransferase / IMP cyclohydrolase: purH (DF168_01514).
- IMP <=> Xanthosine 5'-phosphate. IMP + NAD+ + H2O <=> Xanthosine 5'-phosphate + NADH + H+ (R01130, EC 1.1.1.205). Catalysed by IMP dehydrogenase: guaB (DF168_00167).
- Xanthosine 5'-phosphate <=> Xanthine. Xanthosine 5'-phosphate + Diphosphate <=> Xanthine + 5-Phospho-alpha-D-ribose 1-diphosphate (R02142, EC 2.4.2.8). Catalysed by hypoxanthine phosphoribosyltransferase: hpt (DF168_00511).
- Xanthosine 5'-phosphate <=> Xanthosine. Xanthosine 5'-phosphate + H2O <=> Xanthosine + Orthophosphate (R02719, EC 3.1.3.5). Catalysed by 5'/3'-nucleotidase: surE (DF168_01241).
- Xanthosine <=> Xanthine. Xanthosine + Orthophosphate <=> Xanthine + alpha-D-Ribose 1-phosphate (R02297, EC 2.4.2.1). Catalysed by purine-nucleoside phosphorylase: punA (DF168_01844).
- Sulfate <=> Adenylyl sulfate. ATP + Sulfate <=> Diphosphate + Adenylyl sulfate (R00529, EC 2.7.7.4). Catalysed by bifunctional enzyme CysN/CysC: cysNC (DF168_01294); sulfate adenylyltransferase subunit 2: cysD (DF168_01293); sulfate adenylyltransferase: sat_cysC (DF168_00807).
- N-Acetylornithine <=> L-Ornithine. N-Acetylornithine + H2O <=> Acetate + L-Ornithine (R00669, EC 3.5.1.16). Catalysed by acetylornithine deacetylase: argE_1 (DF168_00314), argE_2 (DF168_01840).
- 5-Phosphoribosylamine <=> 5-Phospho-alpha-D-ribose 1-diphosphate. 5-Phosphoribosylamine + Diphosphate + L-Glutamate <=> L-Glutamine + 5-Phospho-alpha-D-ribose 1-diphosphate + H2O (R01072, EC 2.4.2.14). Catalysed by amidophosphoribosyltransferase: purF_1 (DF168_01659).
- L-Leucine <=> 4-Methyl-2-oxopentanoate. L-Leucine + 2-Oxoglutarate <=> 4-Methyl-2-oxopentanoate + L-Glutamate (R01090, EC 2.6.1.42). Catalysed by branched-chain amino acid aminotransferase: ilvE_1, ilvE_2, ilvE_3.
- Butanoyl-CoA <=> Crotonoyl-CoA. Butanoyl-CoA + NAD+ <=> Crotonoyl-CoA + NADH + H+ (R01171, EC 1.3.1.44). Catalysed by enoyl-[acyl-carrier protein] reductase / trans-2-enoyl-CoA reductase (NAD+): fabV (DF168_00357).
- alpha-D-Glucose <=> beta-D-Glucose (R01602, EC 5.1.3.3). Catalysed by aldose 1-epimerase: mro (DF168_02115).
- beta-D-Glucose <=> beta-D-Glucose 6-phosphate. ATP + beta-D-Glucose <=> ADP + beta-D-Glucose 6-phosphate (R01600, EC 2.7.1.2). Catalysed by glucokinase: glkA.
- alpha-D-Glucose <=> alpha-D-Glucose 6-phosphate. ATP + alpha-D-Glucose <=> ADP + alpha-D-Glucose 6-phosphate (R01786, EC 2.7.1.2). Catalysed by glucokinase: glkA.
- N-Acetylornithine <=> N-Acetyl-L-glutamate 5-semialdehyde. N-Acetylornithine + 2-Oxoglutarate <=> N-Acetyl-L-glutamate 5-semialdehyde + L-Glutamate (R02283, EC 2.6.1.11). Catalysed by acetylornithine/N-succinyldiaminopimelate aminotransferase: argD (DF168_00935).
- Bilirubin <=> Biliverdin. Bilirubin + NAD+ <=> Biliverdin + NADH + H+ (R02391, EC 1.3.1.24). Catalysed by biliverdin reductase: yjhC_1 (DF168_00959).
- Bilirubin <=> Biliverdin. Bilirubin + NADP+ <=> Biliverdin + NADPH + H+ (R02393, EC 1.3.1.24). Catalysed by biliverdin reductase: yjhC_1.
- 5-Phosphoribosylamine <=> 5'-Phosphoribosylglycinamide. ATP + 5-Phosphoribosylamine + Glycine <=> ADP + Orthophosphate + 5'-Phosphoribosylglycinamide (R04144, EC 6.3.4.13). Catalysed by phosphoribosylamine---glycine ligase: purD (DF168_01660).
- 5'-Phosphoribosylglycinamide <=> 5'-Phosphoribosyl-N-formylglycinamide. 10-Formyltetrahydrofolate + 5'-Phosphoribosylglycinamide <=> Tetrahydrofolate + 5'-Phosphoribosyl-N-formylglycinamide (R04325, EC 2.1.2.2). Catalysed by phosphoribosylglycinamide formyltransferase 1: purN (DF168_01661).
- 5'-Phosphoribosyl-N-formylglycinamide <=> 2-(Formamido)-N1-(5'-phosphoribosyl)acetamidine. ATP + 5'-Phosphoribosyl-N-formylglycinamide + L-Glutamine + H2O <=> ADP + Orthophosphate + 2-(Formamido)-N1-(5'-phosphoribosyl)acetamidine + L-Glutamate (R04463, EC 6.3.5.3). Catalysed by phosphoribosylformylglycinamidine synthase subunit PurQ / glutaminase: purQ; phosphoribosylformylglycinamidine synthase subunit PurL: purL (DF168_01654).
- 2-(Formamido)-N1-(5'-phosphoribosyl)acetamidine <=> Aminoimidazole ribotide. ATP + 2-(Formamido)-N1-(5'-phosphoribosyl)acetamidine <=> ADP + Orthophosphate + Aminoimidazole ribotide (R04208, EC 6.3.3.1). Catalysed by phosphoribosylformylglycinamidine cyclo-ligase: purM (DF168_01655).
- 5-Carboxyamino-1-(5-phospho-D-ribosyl)imidazole <=> 1-(5-Phospho-D-ribosyl)-5-amino-4-imidazolecarboxylate (R07405, EC 5.4.99.18). Catalysed by 5-(carboxyamino)imidazole ribonucleotide mutase: purE (DF168_01658).
- 1-(5-Phospho-D-ribosyl)-5-amino-4-imidazolecarboxylate <=> 1-(5'-Phosphoribosyl)-5-amino-4-(N-succinocarboxamide)-imidazole. ATP + 1-(5-Phospho-D-ribosyl)-5-amino-4-imidazolecarboxylate + L-Aspartate <=> ADP + Orthophosphate + 1-(5'-Phosphoribosyl)-5-amino-4-(N-succinocarboxamide)-imidazole (R04591, EC 6.3.2.6). Catalysed by phosphoribosylaminoimidazole-succinocarboxamide synthase: purC (DF168_01657).
- 1-(5'-Phosphoribosyl)-5-amino-4-(N-succinocarboxamide)-imidazole <=> 1-(5'-Phosphoribosyl)-5-amino-4-imidazolecarboxamide. 1-(5'-Phosphoribosyl)-5-amino-4-(N-succinocarboxamide)-imidazole <=> Fumarate + 1-(5'-Phosphoribosyl)-5-amino-4-imidazolecarboxamide (R04559, EC 4.3.2.2). Catalysed by adenylosuccinate lyase: purB (DF168_02030).
- 1-(5'-Phosphoribosyl)-5-amino-4-imidazolecarboxamide <=> 1-(5'-Phosphoribosyl)-5-formamido-4-imidazolecarboxamide. 10-Formyltetrahydrofolate + 1-(5'-Phosphoribosyl)-5-amino-4-imidazolecarboxamide <=> Tetrahydrofolate + 1-(5'-Phosphoribosyl)-5-formamido-4-imidazolecarboxamide (R04560, EC 2.1.2.3). Catalysed by phosphoribosylaminoimidazolecarboxamide formyltransferase / IMP cyclohydrolase: purH.
- 2-Octaprenyl-6-methoxy-1,4-benzoquinone <=> 2-Octaprenyl-3-methyl-6-methoxy-1,4-benzoquinone. 2-Octaprenyl-6-methoxy-1,4-benzoquinone + S-Adenosyl-L-methionine <=> 2-Octaprenyl-3-methyl-6-methoxy-1,4-benzoquinone + S-Adenosyl-L-homocysteine (R04990). Catalysed by demethylmenaquinone methyltransferase / 2-methoxy-6-polyprenyl-1,4-benzoquinol methylase: ubiE.
- Ethanol <=> Acetaldehyde. Ethanol + 2 Ferricytochrome c <=> 2 Ferrocytochrome c + Acetaldehyde + 2 H+ (R05198, EC 1.1.2.8). Catalysed by alcohol dehydrogenase (cytochrome c): qgdA (DF168_00619).
- Diplopterol <=> Squalene. Squalene + H2O <=> Diplopterol (R07323, EC 4.2.1.129). Catalysed by squalene-hopene/tetraprenyl-beta-curcumene cyclase: shc (DF168_00501).
- OA-6129 A <=> OA-6129 B2. OA-6129 A + 2-Oxoglutarate + Oxygen <=> OA-6129 B2 + Succinate + CO2 (R10735, EC 1.14.20.-). Catalysed by 2-oxoglutarate-dependent dioxygenase: ectD_7 (DF168_01250), DF168_01753, ectD_10 (DF168_02179).
- 8-Dehydroxythienamycin <=> Thienamycin. 8-Dehydroxythienamycin + 2-Oxoglutarate + Oxygen <=> Thienamycin + Succinate + CO2 (R13553, EC 1.14.20.-). Catalysed by 2-oxoglutarate-dependent dioxygenase: ectD_7, DF168_01753, ectD_10.
- UDP-glucose <=> D-Glucose 1-phosphate. UTP + D-Glucose 1-phosphate <=> Diphosphate + UDP-glucose (R00289, EC 2.7.7.9). Catalysed by UTP--glucose-1-phosphate uridylyltransferase: gtaB (DF168_01772).
- D-Fructose <=> D-Fructose 6-phosphate. ATP + D-Fructose <=> ADP + D-Fructose 6-phosphate (R00760, EC 2.7.1.4). Catalysed by fructokinase: pfkB (DF168_01848).
- Sucrose <=> D-Fructose. Sucrose + H2O <=> D-Fructose + D-Glucose (R00801, EC 3.2.1.26). Catalysed by beta-fructofuranosidase: sacC_1 (DF168_00019), sacC_2 (DF168_00248), bfrA_1 (DF168_00477), sacA_1 (DF168_00680), sacA_2 (DF168_01730), sacA_3 (DF168_01751), bfrA_2 (DF168_01846).
- (S)-3-Methyl-2-oxopentanoic acid + Enzyme N6-(lipoyl)lysine <=> [Dihydrolipoyllysine-residue (2-methylpropanoyl)transferase] S-(2-methylbutanoyl)dihydrolipoyllysine + CO2 (R04225, EC 1.2.4.4). Catalysed by 2-oxoisovalerate dehydrogenase E1 component: bfmBAB (DF168_01317).
- Enzyme N6-(dihydrolipoyl)lysine + NAD+ <=> Enzyme N6-(lipoyl)lysine + NADH + H+ (R07618, EC 1.8.1.4). Catalysed by dihydrolipoyl dehydrogenase: DF168_01892.

[Other genes on the map]
- ppdK (DF168_01822): Pyruvate, phosphate dikinase [K01006; EC 2.7.9.1]
- plsX (DF168_01860): Phosphate acyltransferase [K03621; EC 2.3.1.274]
- polS_1 (DF168_00276): Sorbitol dehydrogenase [K08261; EC 1.1.99.21, 1.1.99.22]
- nitA (DF168_00044): Aliphatic nitrilase [K12251; EC 3.5.1.53]

The pathway described above: Biosynthesis of secondary metabolites - Candidatus Moanibacter tarae
KEGG pathway mtar01110

[Modules complete in this genome]
- Lysine biosynthesis, DAP aminotransferase pathway, aspartate => lysine (M00527)
- Valine/isoleucine biosynthesis, pyruvate => valine / 2-oxobutanoate => isoleucine (M00019)
- Tryptophan biosynthesis, chorismate => tryptophan (M00023)
- Threonine biosynthesis, aspartate => homoserine => threonine (M00018)
- Heme biosynthesis, plants and bacteria, glutamate => heme (M00121)
- Leucine biosynthesis, 2-oxoisovalerate => 2-oxoisocaproate (M00432)

[Related pathways]
- Glycolysis / Gluconeogenesis; Citrate cycle (TCA cycle); Pentose phosphate pathway; Ascorbate and aldarate metabolism; Ubiquinone and other terpenoid-quinone biosynthesis; Arginine biosynthesis; Purine metabolism; Alanine, aspartate and glutamate metabolism; Glycine, serine and threonine metabolism; Monobactam biosynthesis; Cysteine and methionine metabolism; Valine, leucine and isoleucine degradation; Valine, leucine and isoleucine biosynthesis; Lysine biosynthesis; Carbapenem biosynthesis; Histidine metabolism; Tryptophan metabolism; Phenylalanine, tyrosine and tryptophan biosynthesis; Phosphonate and phosphinate metabolism; Cyanoamino acid metabolism; Starch and sucrose metabolism; Streptomycin biosynthesis; Glycerophospholipid metabolism; Glyoxylate and dicarboxylate metabolism; Butanoate metabolism; Riboflavin metabolism; Pantothenate and CoA biosynthesis; Porphyrin metabolism; Terpenoid backbone biosynthesis; Carotenoid biosynthesis; Sesquiterpenoid and triterpenoid biosynthesis; Biosynthesis of various antibiotics
